Peptide metabolism in an organism or community that the file does not name
Subsystem of Tepidimicrobiaceae_MAG_02_testmultiplegenomes (TheMEMOLab/SalmonMicrobialGenomeAtlas_SMGA), a genome-scale metabolic model of an organism or community that the file does not name. It holds 18 reactions and 6 genes.

- L-alanyl-L-aspartate + H2O ⇌ L-alanine + L-aspartate in the cytosol. Hydrolysis of L-alanyl-L-aspartate, encoded by Tepidimicrobiaceae_MAG_02__testmultiplegenomes.RAST.CDS.914 or Tepidimicrobiaceae_MAG_02__testmultiplegenomes.RAST.CDS.1082 or (Tepidimicrobiaceae_MAG_02__testmultiplegenomes.RAST.CDS.365 or Tepidimicrobiaceae_MAG_02__testmultiplegenomes.RAST.CDS.105 or Tepidimicrobiaceae_MAG_02__testmultiplegenomes.RAST.CDS.1816 or Tepidimicrobiaceae_MAG_02__testmultiplegenomes.RAST.CDS.1817) or Tepidimicrobiaceae_MAG_02__testmultiplegenomes.RAST.CDS.1082.
- L-alanyl-L-glutamine + H2O ⇌ L-alanine + L-glutamine in the cytosol. Hydrolysis of L-alanyl-L-glutamine, encoded by Tepidimicrobiaceae_MAG_02__testmultiplegenomes.RAST.CDS.914 or Tepidimicrobiaceae_MAG_02__testmultiplegenomes.RAST.CDS.1082 or (Tepidimicrobiaceae_MAG_02__testmultiplegenomes.RAST.CDS.1817 or Tepidimicrobiaceae_MAG_02__testmultiplegenomes.RAST.CDS.1816 or Tepidimicrobiaceae_MAG_02__testmultiplegenomes.RAST.CDS.105 or Tepidimicrobiaceae_MAG_02__testmultiplegenomes.RAST.CDS.365) or Tepidimicrobiaceae_MAG_02__testmultiplegenomes.RAST.CDS.1082.
- L-alanyl-L-glutamate + H2O ⇌ L-alanine + L-glutamate in the cytosol. Hydrolysis of L-alanyl-L-glutamate, encoded by Tepidimicrobiaceae_MAG_02__testmultiplegenomes.RAST.CDS.914 or Tepidimicrobiaceae_MAG_02__testmultiplegenomes.RAST.CDS.1082 or (Tepidimicrobiaceae_MAG_02__testmultiplegenomes.RAST.CDS.105 or Tepidimicrobiaceae_MAG_02__testmultiplegenomes.RAST.CDS.1816 or Tepidimicrobiaceae_MAG_02__testmultiplegenomes.RAST.CDS.1817 or Tepidimicrobiaceae_MAG_02__testmultiplegenomes.RAST.CDS.365) or Tepidimicrobiaceae_MAG_02__testmultiplegenomes.RAST.CDS.1082.
- L-alanylglycine + H2O ⇌ L-alanine + Glycine in the cytosol. Hydrolysis of L-alanylglycine, encoded by Tepidimicrobiaceae_MAG_02__testmultiplegenomes.RAST.CDS.914 or Tepidimicrobiaceae_MAG_02__testmultiplegenomes.RAST.CDS.1082 or (Tepidimicrobiaceae_MAG_02__testmultiplegenomes.RAST.CDS.365 or Tepidimicrobiaceae_MAG_02__testmultiplegenomes.RAST.CDS.1816 or Tepidimicrobiaceae_MAG_02__testmultiplegenomes.RAST.CDS.105 or Tepidimicrobiaceae_MAG_02__testmultiplegenomes.RAST.CDS.1817) or Tepidimicrobiaceae_MAG_02__testmultiplegenomes.RAST.CDS.1082.
- L-alanyl-L-histidine + H2O ⇌ L-alanine + L-histidine in the cytosol. Hydrolysis of L-alanyl-L-histidine, encoded by Tepidimicrobiaceae_MAG_02__testmultiplegenomes.RAST.CDS.914 or Tepidimicrobiaceae_MAG_02__testmultiplegenomes.RAST.CDS.1082 or (Tepidimicrobiaceae_MAG_02__testmultiplegenomes.RAST.CDS.365 or Tepidimicrobiaceae_MAG_02__testmultiplegenomes.RAST.CDS.1817 or Tepidimicrobiaceae_MAG_02__testmultiplegenomes.RAST.CDS.1816 or Tepidimicrobiaceae_MAG_02__testmultiplegenomes.RAST.CDS.105) or Tepidimicrobiaceae_MAG_02__testmultiplegenomes.RAST.CDS.1082.
- L-alanyl-L-leucine + H2O ⇌ L-alanine + L-leucine in the cytosol. Hydrolysis of L-alanyl-L-leucine, encoded by Tepidimicrobiaceae_MAG_02__testmultiplegenomes.RAST.CDS.914 or Tepidimicrobiaceae_MAG_02__testmultiplegenomes.RAST.CDS.1082 or (Tepidimicrobiaceae_MAG_02__testmultiplegenomes.RAST.CDS.365 or Tepidimicrobiaceae_MAG_02__testmultiplegenomes.RAST.CDS.1817 or Tepidimicrobiaceae_MAG_02__testmultiplegenomes.RAST.CDS.1816 or Tepidimicrobiaceae_MAG_02__testmultiplegenomes.RAST.CDS.105) or Tepidimicrobiaceae_MAG_02__testmultiplegenomes.RAST.CDS.1082.
- L-alanyl-L-threonine + H2O ⇌ L-alanine + L-threonine in the cytosol. Hydrolysis of L-alanyl-L-threonine, encoded by Tepidimicrobiaceae_MAG_02__testmultiplegenomes.RAST.CDS.914 or Tepidimicrobiaceae_MAG_02__testmultiplegenomes.RAST.CDS.1082 or (Tepidimicrobiaceae_MAG_02__testmultiplegenomes.RAST.CDS.1817 or Tepidimicrobiaceae_MAG_02__testmultiplegenomes.RAST.CDS.1816 or Tepidimicrobiaceae_MAG_02__testmultiplegenomes.RAST.CDS.105 or Tepidimicrobiaceae_MAG_02__testmultiplegenomes.RAST.CDS.365) or Tepidimicrobiaceae_MAG_02__testmultiplegenomes.RAST.CDS.1082.
- H2O + L-methionyl-L-alanine ⇌ L-alanine + L-methionine in the cytosol. Hydrolysis of L-methionyl-L-alanine, encoded by Tepidimicrobiaceae_MAG_02__testmultiplegenomes.RAST.CDS.914 or Tepidimicrobiaceae_MAG_02__testmultiplegenomes.RAST.CDS.1082 or (Tepidimicrobiaceae_MAG_02__testmultiplegenomes.RAST.CDS.365 or Tepidimicrobiaceae_MAG_02__testmultiplegenomes.RAST.CDS.1816 or Tepidimicrobiaceae_MAG_02__testmultiplegenomes.RAST.CDS.1817 or Tepidimicrobiaceae_MAG_02__testmultiplegenomes.RAST.CDS.105) or Tepidimicrobiaceae_MAG_02__testmultiplegenomes.RAST.CDS.1082.
- Glycyl-L-methionine + H2O ⇌ Glycine + L-methionine in the cytosol. Hydrolysis of Glycyl-L-methionine, encoded by Tepidimicrobiaceae_MAG_02__testmultiplegenomes.RAST.CDS.914 or Tepidimicrobiaceae_MAG_02__testmultiplegenomes.RAST.CDS.1082 or (Tepidimicrobiaceae_MAG_02__testmultiplegenomes.RAST.CDS.1816 or Tepidimicrobiaceae_MAG_02__testmultiplegenomes.RAST.CDS.105 or Tepidimicrobiaceae_MAG_02__testmultiplegenomes.RAST.CDS.1817 or Tepidimicrobiaceae_MAG_02__testmultiplegenomes.RAST.CDS.365) or Tepidimicrobiaceae_MAG_02__testmultiplegenomes.RAST.CDS.1082.
- Glycyl-L-asparagine + H2O ⇌ L-asparagine + Glycine in the cytosol. Hydrolysis of Glycyl-L-asparagine, encoded by Tepidimicrobiaceae_MAG_02__testmultiplegenomes.RAST.CDS.914 or Tepidimicrobiaceae_MAG_02__testmultiplegenomes.RAST.CDS.1082 or (Tepidimicrobiaceae_MAG_02__testmultiplegenomes.RAST.CDS.105 or Tepidimicrobiaceae_MAG_02__testmultiplegenomes.RAST.CDS.1816 or Tepidimicrobiaceae_MAG_02__testmultiplegenomes.RAST.CDS.1817 or Tepidimicrobiaceae_MAG_02__testmultiplegenomes.RAST.CDS.365) or Tepidimicrobiaceae_MAG_02__testmultiplegenomes.RAST.CDS.1082.
- Glycyl-L-aspartate + H2O ⇌ L-aspartate + Glycine in the cytosol. Hydrolysis of Glycyl-L-aspartate, encoded by Tepidimicrobiaceae_MAG_02__testmultiplegenomes.RAST.CDS.914 or Tepidimicrobiaceae_MAG_02__testmultiplegenomes.RAST.CDS.1082 or (Tepidimicrobiaceae_MAG_02__testmultiplegenomes.RAST.CDS.365 or Tepidimicrobiaceae_MAG_02__testmultiplegenomes.RAST.CDS.105 or Tepidimicrobiaceae_MAG_02__testmultiplegenomes.RAST.CDS.1816 or Tepidimicrobiaceae_MAG_02__testmultiplegenomes.RAST.CDS.1817) or Tepidimicrobiaceae_MAG_02__testmultiplegenomes.RAST.CDS.1082.
- Glycyl-L-glutamine + H2O ⇌ L-glutamine + Glycine in the cytosol. Hydrolysis of Glycyl-L-glutamine, encoded by Tepidimicrobiaceae_MAG_02__testmultiplegenomes.RAST.CDS.914 or Tepidimicrobiaceae_MAG_02__testmultiplegenomes.RAST.CDS.1082 or (Tepidimicrobiaceae_MAG_02__testmultiplegenomes.RAST.CDS.365 or Tepidimicrobiaceae_MAG_02__testmultiplegenomes.RAST.CDS.1816 or Tepidimicrobiaceae_MAG_02__testmultiplegenomes.RAST.CDS.105 or Tepidimicrobiaceae_MAG_02__testmultiplegenomes.RAST.CDS.1817) or Tepidimicrobiaceae_MAG_02__testmultiplegenomes.RAST.CDS.1082.
- Glycyl-L-glutamate + H2O ⇌ L-glutamate + Glycine in the cytosol. Hydrolysis of Glycyl-L-glutamate, encoded by Tepidimicrobiaceae_MAG_02__testmultiplegenomes.RAST.CDS.914 or Tepidimicrobiaceae_MAG_02__testmultiplegenomes.RAST.CDS.1082 or (Tepidimicrobiaceae_MAG_02__testmultiplegenomes.RAST.CDS.365 or Tepidimicrobiaceae_MAG_02__testmultiplegenomes.RAST.CDS.1816 or Tepidimicrobiaceae_MAG_02__testmultiplegenomes.RAST.CDS.105 or Tepidimicrobiaceae_MAG_02__testmultiplegenomes.RAST.CDS.1817) or Tepidimicrobiaceae_MAG_02__testmultiplegenomes.RAST.CDS.1082.
- Glycylleucine + H2O ⇌ Glycine + L-leucine in the cytosol. Hydrolysis of Glycylleucine (EC 3.4.11.2), encoded by Tepidimicrobiaceae_MAG_02__testmultiplegenomes.RAST.CDS.914 or Tepidimicrobiaceae_MAG_02__testmultiplegenomes.RAST.CDS.1082 or (Tepidimicrobiaceae_MAG_02__testmultiplegenomes.RAST.CDS.105 or Tepidimicrobiaceae_MAG_02__testmultiplegenomes.RAST.CDS.1816 or Tepidimicrobiaceae_MAG_02__testmultiplegenomes.RAST.CDS.1817 or Tepidimicrobiaceae_MAG_02__testmultiplegenomes.RAST.CDS.365) or Tepidimicrobiaceae_MAG_02__testmultiplegenomes.RAST.CDS.1082.
- Glycylphenylalanine + H2O ⇌ Glycine + L-phenylalanine in the cytosol. Hydrolysis of Glycylphenylalanine (EC 3.4.11.2, 3.4.13), encoded by Tepidimicrobiaceae_MAG_02__testmultiplegenomes.RAST.CDS.914 or Tepidimicrobiaceae_MAG_02__testmultiplegenomes.RAST.CDS.1082 or (Tepidimicrobiaceae_MAG_02__testmultiplegenomes.RAST.CDS.365 or Tepidimicrobiaceae_MAG_02__testmultiplegenomes.RAST.CDS.1816 or Tepidimicrobiaceae_MAG_02__testmultiplegenomes.RAST.CDS.1817 or Tepidimicrobiaceae_MAG_02__testmultiplegenomes.RAST.CDS.105) or Tepidimicrobiaceae_MAG_02__testmultiplegenomes.RAST.CDS.1082.
- Glycylproline + H2O ⇌ Glycine + L-proline in the cytosol. Hydrolysis of Prolylglycine (EC 3.4.13.18), encoded by Tepidimicrobiaceae_MAG_02__testmultiplegenomes.RAST.CDS.914 or Tepidimicrobiaceae_MAG_02__testmultiplegenomes.RAST.CDS.1082 or (Tepidimicrobiaceae_MAG_02__testmultiplegenomes.RAST.CDS.105 or Tepidimicrobiaceae_MAG_02__testmultiplegenomes.RAST.CDS.1816 or Tepidimicrobiaceae_MAG_02__testmultiplegenomes.RAST.CDS.1817 or Tepidimicrobiaceae_MAG_02__testmultiplegenomes.RAST.CDS.365) or Tepidimicrobiaceae_MAG_02__testmultiplegenomes.RAST.CDS.1082.
- Glycyl-L-tyrosine + H2O ⇌ Glycine + L-tyrosine in the cytosol. Hydrolysis of Glycyl-L-tyrosine, encoded by Tepidimicrobiaceae_MAG_02__testmultiplegenomes.RAST.CDS.914 or Tepidimicrobiaceae_MAG_02__testmultiplegenomes.RAST.CDS.1082 or (Tepidimicrobiaceae_MAG_02__testmultiplegenomes.RAST.CDS.365 or Tepidimicrobiaceae_MAG_02__testmultiplegenomes.RAST.CDS.1816 or Tepidimicrobiaceae_MAG_02__testmultiplegenomes.RAST.CDS.105 or Tepidimicrobiaceae_MAG_02__testmultiplegenomes.RAST.CDS.1817) or Tepidimicrobiaceae_MAG_02__testmultiplegenomes.RAST.CDS.1082.
- Gly-Cys + H2O → L-cysteine + Glycine in the cytosol. Gly-Cys aminopeptidase, encoded by Tepidimicrobiaceae_MAG_02__testmultiplegenomes.RAST.CDS.914 or Tepidimicrobiaceae_MAG_02__testmultiplegenomes.RAST.CDS.1082 or (Tepidimicrobiaceae_MAG_02__testmultiplegenomes.RAST.CDS.1816 or Tepidimicrobiaceae_MAG_02__testmultiplegenomes.RAST.CDS.105 or Tepidimicrobiaceae_MAG_02__testmultiplegenomes.RAST.CDS.1817 or Tepidimicrobiaceae_MAG_02__testmultiplegenomes.RAST.CDS.365) or Tepidimicrobiaceae_MAG_02__testmultiplegenomes.RAST.CDS.1082.